Cardiolipin Biosynthesis CL(18:2(9Z,12Z)/22:6(4Z,7Z,10Z,13Z,16Z,19Z)/18:2(9Z,12Z)/20:4(5Z,8Z,11Z,14Z)) (PW348533)

Organism: Mus musculus
Category: Metabolic
Propagated by homology from PW257571

Reactions among these elements
1. Dihydroxyacetone phosphate + NADH => Glycerol 3-phosphate + NAD; catalyst: Glycerol-3-phosphate dehydrogenase [NAD(+)], cytoplasmic (Gpd1)
2. Linoleoyl-CoA + Glycerol 3-phosphate => Coenzyme A + LysoPA(18:2(9Z,12Z)/0:0); catalyst: Glycerol-3-phosphate acyltransferase (Gpam), glycerol-3-phosphate acyltransferase
3. LysoPA(18:2(9Z,12Z)/0:0) + Docosahexaenoyl-CoA => PA(18:2(9Z,12Z)/22:6(4Z,7Z,10Z,13Z,16Z,19Z)) + Coenzyme A; catalyst: 1-Acyl-sn-glycerol-3-phosphate acyltransferase epsilon (Agpat5)
4. Cytidine triphosphate + PA(18:2(9Z,12Z)/22:6(4Z,7Z,10Z,13Z,16Z,19Z)) => Pyrophosphate + CDP-DG(18:2(9Z,12Z)/22:6(4Z,7Z,10Z,13Z,16Z,19Z)); catalyst: Phosphatidate cytidylyltransferase 2 (Cds2)
5. CDP-DG(18:2(9Z,12Z)/22:6(4Z,7Z,10Z,13Z,16Z,19Z)) + Glycerol 3-phosphate => PGP(18:2(9Z,12Z)/22:6(4Z,7Z,10Z,13Z,16Z,19Z)) + Cytidine monophosphate; catalyst: CDP-diacylglycerol--glycerol-3-phosphate 3-phosphatidyltransferase, mitochondrial (Pgs1)

Proteins
Glycerol-3-phosphate dehydrogenase [NAD(+)], cytoplasmic (Gpd1, P13707); Glycerol-3-phosphate dehydrogenase [NAD(+)], cytoplasmic (Gpd1, Q5DTS5); 1-Acyl-sn-glycerol-3-phosphate acyltransferase epsilon (Agpat5, Q9D1E8); 1-acyl-sn-glycerol-3-phosphate acyltransferase epsilon (Agpat5, Q8CGN6); Phosphatidate cytidylyltransferase 2 (Cds2, Q99L43); Phosphatidate cytidylyltransferase 2 (Cds2, Q6NSU1); CDP-diacylglycerol--glycerol-3-phosphate 3-phosphatidyltransferase, mitochondrial (Pgs1, Q8BHF7); CDP-diacylglycerol--glycerol-3-phosphate 3-phosphatidyltransferase, mitochondrial (Pgs1, Q8R4R7); Phosphatidylglycerophosphatase and protein-tyrosine phosphatase 1 (Ptpmt1, Q66GT5); Phosphatidylglycerophosphatase and protein-tyrosine phosphatase 1 (Ptpmt1, Q9D622); Glycerol-3-phosphate acyltransferase; Cardiolipin synthase

Genes in the diagram
Gpam, Crls1

Metabolites
CDP-DG(18:2(9Z,12Z)/20:4(5Z,8Z,11Z,14Z)); CDP-DG(18:2(9Z,12Z)/22:6(4Z,7Z,10Z,13Z,16Z,19Z)); Coenzyme A; Cytidine monophosphate; Cytidine triphosphate; Dihydroxyacetone phosphate; Docosahexaenoyl-CoA; Glycerol 3-phosphate; Hydrogen Ion; Linoleoyl-CoA; LysoPA(18:2(9Z,12Z)/0:0); NAD; NADH; PA(18:2(9Z,12Z)/22:6(4Z,7Z,10Z,13Z,16Z,19Z)); PG(16:0/16:0); PGP(18:2(9Z,12Z)/22:6(4Z,7Z,10Z,13Z,16Z,19Z)); Phosphate; Pyrophosphate; Water

Summary
Cardiolipin (CL) is an important component of the inner mitochondrial membrane where it constitutes about 20% of the total lipid composition. It is essential for the optimal function of numerous enzymes that are involved in mitochondrial energy metabolism (Wikipedia). Cardiolipin biosynthesis occurs mainly in the mitochondria, but there also exists an alternative synthesis route for CDP-diacylglycerol that takes place in the endoplasmic reticulum. This second route may supplement this pathway. All membrane-localized enzymes are coloured dark green in the image. First, dihydroxyacetone phosphate (or glycerone phosphate) from glycolysis is used by the cytosolic enzyme glycerol-3-phosphate dehydrogenase [NAD(+)] to synthesize sn-glycerol 3-phosphate. Second, the mitochondrial outer membrane enzyme glycerol-3-phosphate acyltransferase esterifies an acyl-group to the sn-1 position of sn-glycerol 3-phosphate to form 1-acyl-sn-glycerol 3-phosphate (lysophosphatidic acid or LPA). Third, the enzyme 1-acyl-sn-glycerol-3-phosphate acyltransferase converts LPA into phosphatidic acid (PA or 1,2-diacyl-sn-glycerol 3-phosphate) by esterifying an acyl-group to the sn-2 position of the glycerol backbone. PA is then transferred to the inner mitochondrial membrane to continue cardiolipin synthesis. Fourth, magnesium-dependent phosphatidate cytidylyltransferase catalyzes the conversion of PA into CDP-diacylglycerol. Fifth, CDP-diacylglycerol--glycerol-3-phosphate 3-phosphatidyltransferase synthesizes phosphatidylglycerophosphate (PGP). Sixth, phosphatidylglycerophosphatase and protein-tyrosine phosphatase dephosphorylates PGP to form phosphatidylglycerol (PG). Last, cardiolipin synthase catalyzes the synthesis of cardiolipin by transferring a phosphatidyl group from a second CDP-diacylglycerol to PG. It requires a divalent metal cation cofactor.